One subsystem of EMBL GEMs Fusicatenibacter saccharivorans 2789STDY5608849, a genome-scale metabolic model of Fusicatenibacter saccharivorans 2789STDY5608849: 3 reactions.
The model file names no subsystems; reactions are grouped by the subsystem or pathway that their identifiers have in BiGG, VMH, KEGG or MetaCyc, so a group may be only a fragment of its pathway.

- ATP + 9 CoA + 7 FAD + 8 H2O + 8 NAD+ + Octadecenoate (n-C18:1) → 9 Acetyl-CoA + AMP + 7 FADH2 + 8 H+ + 8 NADH + Diphosphate in the cytosol. FAO10, no gene assigned.
- ATP + 9 CoA + 8 FAD + 8 H2O + 8 NAD+ + Octadecanoate (n-C18:0) → 9 Acetyl-CoA + AMP + 8 FADH2 + 8 H+ + 8 NADH + Diphosphate in the cytosol. Fatty acid oxidation (octadecanoate), no gene assigned.
- 3 H+ + Malonyl-CoA + 2 NADPH + Octadecanoate (n-C18:0) → CO2 + CoA + H2O + 2 NADP+ + Arachidic acid in the cytosol. FAS200, no gene assigned.

Subsystem: Fatty Acid Metabolism